One subsystem of 1343064.4 (emmamglass/PATHGENN), a genome-scale metabolic model of Staphylococcus aureus subsp. aureus ST772-MRSA-V: 43 reactions.
The model file names no subsystems; reactions are grouped by the subsystem or pathway that their identifiers have in BiGG, VMH, KEGG or MetaCyc, so a group may be only a fragment of its pathway.

1. rxn11334
   H+ [extracellular] + Nicotinamide [extracellular] <-> H+ [cytosol] + Nicotinamide [cytosol]

2. JM_Cre_733
   Oxaloacetate [extracellular] + Citrate [extracellular] + H+ [extracellular] <-> Oxaloacetate [cytosol] + H+ [cytosol] + Citrate [cytosol]

3. Nonpolar-Amino-Acid-Transporting Atpase, EC 3.6.3.22
   H2O [extracellular] + L-Valine [extracellular] + ATP [cytosol] -> ADP [cytosol] + Phosphate [cytosol] + H+ [cytosol] + L-Valine [cytosol]

4. Trans-Rxnbwi-115362.Ce.Maizeexp.Val_Val
   L-Valine [extracellular] <-> L-Valine [cytosol]

5. Biotin ABC transporter
   BIOT [extracellular] + H2O [extracellular] + ATP [cytosol] -> ADP [cytosol] + Phosphate [cytosol] + H+ [cytosol] + BIOT [cytosol]

6. Vitamin B6 Transport (Plasma Membrane)
   Pyridoxol [extracellular] <-> Pyridoxol [cytosol]

7. Oxaloacetate Decarboxylase (na pump)
   2 Na+ [extracellular] + Oxaloacetate [extracellular] + H+ [extracellular] <-> 2 Na+ [cytosol] + CO2 [cytosol] + Pyruvate [cytosol]

8. nitrite Reductase (Ubiquinole-8, periplasm)
   3 Ubiquinol-8 [extracellular] + H+ [extracellular] + Nitrite [extracellular] -> 2 H2O [cytosol] + NH3 [cytosol] + 3 Ubiquinone-8 [cytosol]

9. deoxyadenosine transport via diffusion (extracellular to periplasm)
   Deoxyadenosine [extracellular] <-> Deoxyadenosine [cytosol]

10. thiamine transport via ABC system (periplasm), EC 7.6.2.p
   Thiamin [extracellular] + H2O [extracellular] + ATP [cytosol] -> ADP [cytosol] + Phosphate [cytosol] + H+ [cytosol] + Thiamin [cytosol]

11. Pantothenate Reversible Transport Via Proton Symport
   PAN [extracellular] + H+ [extracellular] <-> H+ [cytosol] + PAN [cytosol]

12. Cotransport of L-methionine and H+
   2 L-Methionine [extracellular] + 2 H+ [extracellular] <-> 2 L-Methionine [cytosol] + 2 H+ [cytosol]

13. L-tyrosine transport via diffusion (extracellular to periplasm)
   L-Tyrosine [extracellular] <-> L-Tyrosine [cytosol]

14. Light_rxn_1
   2 NADPH [cytosol] + O2 [cytosol] + 14 H+ [cytosol] -> 2 H2O [extracellular] + 2 NADP [cytosol] + 12 H+ [extracellular]

15. L-proline transport via diffusion (extracellular to periplasm)
   L-Proline [extracellular] <-> L-Proline [cytosol]

16. Riboflavin permease
   Riboflavin [extracellular] <-> Riboflavin [cytosol]

17. nitrate transport in via proton symport
   H+ [extracellular] + Nitrate [extracellular] <-> H+ [cytosol] + Nitrate [cytosol]

18. Trithionate Reductase
   Trithionate [extracellular] + Ubiquinol-8 [extracellular] <-> Sulfite [cytosol] + H2S2O3 [cytosol] + Ubiquinone-8 [cytosol]

19. Folate Transport (Plasma Membrane)
   Folate [extracellular] <-> Folate [cytosol]

20. Chloride/Proton Antiport
   2 Cl- [extracellular] + H+ [extracellular] <-> H+ [cytosol] + 2 Cl- [cytosol]

21. deoxyguanosine transport via diffusion (extracellular to periplasm)
   Deoxyguanosine [extracellular] <-> Deoxyguanosine [cytosol]

22. Cotransport of L-phenylalanine and H+
   2 L-Phenylalanine [extracellular] + 2 H+ [extracellular] <-> 2 L-Phenylalanine [cytosol] + 2 H+ [cytosol]

23. Cotransport of L-leucine and H+
   2 H+ [extracellular] + 2 L-Leucine [extracellular] <-> 2 H+ [cytosol] + 2 L-Leucine [cytosol]

24. TRANS-RXN-227.cm
   Citrulline [extracellular] <-> Citrulline [cytosol]

25. Nonpolar-Amino-Acid-Transporting Atpase, EC 3.6.3.22
   H2O [extracellular] + ATP [cytosol] + L-Tryptophan [extracellular] -> ADP [cytosol] + Phosphate [cytosol] + L-Tryptophan [cytosol] + H+ [cytosol]

26. Abc-Type Manganese Permease Complex, EC 3.6.3.35, 3.A.1.15.-, 7.2.2.c
   Mn2+ [extracellular] + H2O [extracellular] + ATP [cytosol] <-> Mn2+ [cytosol] + ADP [cytosol] + Phosphate [cytosol] + H+ [cytosol]

27. cobalt (Co+2) transport via diffusion (extracellular to periplasm)
   Co2+ [extracellular] <-> Co2+ [cytosol]

28. calcium efflux  via ABC system, EC 3.6.3.-, 3.6.3.8, 7.2.2.h
   H2O [extracellular] + ATP [cytosol] + Ca2+ [extracellular] <-> ADP [cytosol] + Phosphate [cytosol] + Ca2+ [cytosol] + H+ [cytosol]

29. deoxycytidine transport via diffusion (extracellular to periplasm)
   Deoxycytidine [extracellular] <-> Deoxycytidine [cytosol]

30. Light_rxn_2
   3 ADP [cytosol] + 3 Phosphate [extracellular] + 14 H+ [extracellular] <-> 3 H2O [cytosol] + 3 ATP [cytosol] + 11 H+ [cytosol]

31. Mg2+-Importing Atpase, EC 3.6.3.2, 7.2.2.m
   H2O [extracellular] + ATP [cytosol] + Mg [extracellular] -> ADP [cytosol] + Phosphate [cytosol] + H+ [cytosol] + Mg [cytosol]

32. Trans-Rxnbwi-115637.Ce.Maizeexp.Thr_Thr
   H+ [extracellular] + L-Threonine [extracellular] <-> H+ [cytosol] + L-Threonine [cytosol]

33. Trans-Rxnbwi-115637.Ce.Maizeexp.Ile_Ile
   H+ [extracellular] + L-Isoleucine [extracellular] <-> H+ [cytosol] + L-Isoleucine [cytosol]

34. D-Glucose Transport Via Pep:Pyr Pts
   D-Glucose [extracellular] + Phosphoenolpyruvate [cytosol] -> Pyruvate [cytosol] + D-glucose-6-phosphate [cytosol]

35. sodium independent glutamine/arginine exchange
   L-Arginine [extracellular] + L-Glutamine [extracellular] <-> L-Arginine [cytosol] + L-Glutamine [cytosol]

36. L-Lysine Transport Out Via Proton Antiport Reversible
   L-Lysine [extracellular] + H+ [extracellular] <-> L-Lysine [cytosol] + H+ [cytosol]

37. Cotransport of L-cysteine and H+
   2 H+ [extracellular] + 2 L-Cysteine [extracellular] <-> 2 H+ [cytosol] + 2 L-Cysteine [cytosol]

38. Cotransport of L-serine and H+
   2 L-Serine [extracellular] + 2 H+ [extracellular] <-> 2 L-Serine [cytosol] + 2 H+ [cytosol]

39. Cotransport of L-histidine and H+
   2 H+ [extracellular] + 2 L-Histidine [extracellular] <-> 2 H+ [cytosol] + 2 L-Histidine [cytosol]

40. Cotransport of L-glycine and H+
   2 Glycine [extracellular] + 2 H+ [extracellular] <-> 2 Glycine [cytosol] + 2 H+ [cytosol]

41. Trans-Rxnbwi-115362.Ce.Maizeexp.Asn_Asn
   L-Asparagine [extracellular] <-> L-Asparagine [cytosol]

42. aspartate-glutamate peroxisomal shuttle
   L-Glutamate [extracellular] + L-Aspartate [extracellular] <-> L-Glutamate [cytosol] + L-Aspartate [cytosol]

43. Cotransport of L-alanine and H+
   2 L-Alanine [extracellular] + 2 H+ [extracellular] <-> 2 L-Alanine [cytosol] + 2 H+ [cytosol]

Subsystem: Transport